One subsystem of AGORA2 Helicobacter pylori R046Wa, a genome-scale metabolic model of Helicobacter pylori R046Wa, version 2.01: 144 reactions and 32 genes.
Reactions are grouped by the subsystem they have in other AGORA2 strains.

- S-Adenosyl-L-homocysteine + H2O => Adenine + S-Ribosyl-L-homocysteine in the cytoplasm. S-adenosylhomocysteine nucleosidase (EC 3.2.2.9), no gene assigned.
- 14-methyl-hexa-decanoyl-ACP + CoA <=> acyl carrier protein + fa12coa,Anteiso-C17:0 CoA Anteisoheptadecanoyl-CoA in the cytoplasm. 14-methyl-hexa-decanoyl-ACP[acyl-carrier-protein] transferase (EC 2.3.1.180), encoded by OUO_RS02560 or WP_001199025.1.
- 2-methylbutanoyl-CoA(4-) + acyl carrier protein <=> 2-methylbutanoyl-ACP,2-methylbutyryl-ACP + CoA in the cytoplasm. 2-methylbutanoyl-CoA[acyl-carrier-protein] transferase (EC 2.3.1.180), encoded by OUO_RS02560 or WP_001199025.1.
- 12-methyl-tetra-decanoyl-ACP + CoA <=> acyl carrier protein + fa4coa,Anteiso-C15:0 CoA Anteisopentadecanoyl-CoA in the cytoplasm. 12-methyl-tetra-decanoyl-ACP[acyl-carrier-protein] transferase (EC 2.3.1.180), encoded by OUO_RS02560 or WP_001199025.1.
- acyl carrier protein + isobutyryl-CoA(4-) <=> 2-methylpropionyl-ACP,isobutyryl-ACP + CoA in the cytoplasm. 2-methylpropionyl-CoA[acyl-carrier-protein] transferase (EC 2.3.1.180), encoded by WP_001199025.1 or OUO_RS02560.
- 14-methyl-pentadecanoyl-ACP + CoA <=> acyl carrier protein + fa6coa,Iso-C16:0 CoA Isohexadecanoyl-CoA in the cytoplasm. 14-methyl-pentadecanoyl-ACP[acyl-carrier-protein] transferase (EC 2.3.1.180), encoded by OUO_RS02560 or WP_001199025.1.
- 15-methyl-hexa-decanoyl-ACP + CoA <=> acyl carrier protein + fa11coa, Iso-C17:0 CoA Isoheptadecanoyl-CoA in the cytoplasm. 15-methyl-hexa-decanoyl-ACP[acyl-carrier-protein] transferase (EC 2.3.1.180), encoded by OUO_RS02560 or WP_001199025.1.
- 13-methyl-tetra-decanoyl-ACP + CoA <=> acyl carrier protein + fa3coa,Iso-C15:0 CoA Isopentadecanoyl-CoA in the cytoplasm. 13-methyl-tetra-decanoyl-ACP[acyl-carrier-protein] transferase (EC 2.3.1.180), encoded by OUO_RS02560 or WP_001199025.1.
- 12-methyl-tridecanoyl-ACP + CoA <=> acyl carrier protein + fa1coa,Iso-C14:0 CoA Isotetradecanoyl-CoA in the cytoplasm. 12-methyl-tridecanoyl-ACP[acyl-carrier-protein] transferase (EC 2.3.1.180), encoded by WP_001199025.1 or OUO_RS02560.
- acyl carrier protein + Isovaleryl-CoA <=> 3-methylbutanoyl-ACP,isovaleryl-ACP + CoA in the cytoplasm. 3-methylbutanoyl-CoA[acyl-carrier-protein] transferase (EC 2.3.1.180), encoded by WP_001199025.1 or OUO_RS02560.
- acyl carrier protein + Malonyl-CoA => CoA + Malonyl-[acyl-carrier protein] in the cytoplasm. Malonyl CoAacyl carrier protein S malonyltransferase, encoded by OUO_RS02560 or WP_001199025.1.
- CoA + Palmitoyl-ACP (n-C16:0ACP) <=> acyl carrier protein + Palmitoyl-CoA (n-C16:0CoA) in the cytoplasm. hexadecanoyl-ACP[acyl-carrier-protein] transferase (EC 2.3.1.180), encoded by OUO_RS02560 or WP_001199025.1.
- CoA + Octadecanoyl-ACP (n-C18:0ACP) <=> acyl carrier protein + Stearoyl-CoA (n-C18:0CoA) in the cytoplasm. stearyl-ACP[acyl-carrier-protein] transferase (EC 2.3.1.180), encoded by WP_001199025.1 or OUO_RS02560.
- CoA + Myristoyl-ACP (n-C14:0ACP) <=> acyl carrier protein + Tetradecanoyl-CoA (n-C14:0CoA) in the cytoplasm. tetradecanoyl-ACP[acyl-carrier-protein] transferase (EC 2.3.1.180), encoded by WP_001199025.1 or OUO_RS02560.
- 1-tetradecanoyl-sn-glycerol 3-phosphate + Tetradecanoyl-CoA (n-C14:0CoA) => CoA + 1,2-ditetradecanoyl-sn-glycerol 3-phosphate in the cytoplasm. myristoyl-1-acylglycerol-3-phosphate O-acyltransferase (EC 2.3.1.51), encoded by OUO_RS08430 or WP_000841623.1.
- CTP + H+ + 1,2-ditetradecanoyl-sn-glycerol 3-phosphate => CDP-1,2-ditetradecanoylglycerol + Diphosphate in the cytoplasm. CDP-diacylglycerol synthetase (n-C14:0) (EC 2.7.7.41), encoded by WP_000656891.1 or OUO_RS03170.
- CDP-1,2-ditetradecanoylglycerol + H2O => CMP + 2 H+ + 1,2-ditetradecanoyl-sn-glycerol 3-phosphate in the cytoplasm. CDP-Diacylglycerol pyrophostatase (n-C14:0) (EC 3.6.1.26), encoded by OUO_RS04465.
- CDP-1,2-ditetradecanoylglycerol + Glycerol 3-phosphate => CMP + H+ + Phosphatidylglycerophosphate (ditetradecanoyl, n-C14:0) in the cytoplasm. Phosphatidylglycerol synthase (n-C14:0) (EC 2.7.8.5), encoded by OUO_RS06390 or WP_001846799.1.
- H2O + Phosphatidylglycerophosphate (ditetradecanoyl, n-C14:0) => Phosphatidylglycerol (ditetradecanoyl, n-C14:0) + phosphate in the cytoplasm. phosphatidylglycerol phosphate phosphatase (n-C14:0) (EC 3.1.3.27), encoded by OUO_RS05750 or WP_000357293.1.
- CDP-1,2-ditetradecanoylglycerol + L-serine => CMP + H+ + phosphatidylserine (ditetradecanoyl, n-C14:0) in the cytoplasm. Phosphatidylserine syntase (n-C14:0) (EC 2.7.8.8), encoded by OUO_RS06660 or WP_001122188.1.
- H+ + phosphatidylserine (ditetradecanoyl, n-C14:0) => CO2 + phosphatidylethanolamine (ditetradecanoyl, n-C14:0) in the cytoplasm. Phosphatidylserine decarboxylase (n-C14:0) (EC 4.1.1.65), encoded by WP_000226139.1.
- 1-octadecanoyl-sn-glycerol 3-phosphate + Stearoyl-CoA (n-C18:0CoA) => CoA + 1,2-dioctadecanoyl-sn-glycerol 3-phosphate in the cytoplasm. stearoyl-1-acylglycerol-3-phosphate O-acyltransferase (EC 2.3.1.51), encoded by WP_000841623.1 or OUO_RS08430.
- CTP + H+ + 1,2-dioctadecanoyl-sn-glycerol 3-phosphate => CDP-1,2-dioctadecanoylglycerol + Diphosphate in the cytoplasm. CDP-diacylglycerol synthetase (n-C18:0) (EC 2.7.7.41), encoded by WP_000656891.1 or OUO_RS03170.
- CDP-1,2-dioctadecanoylglycerol + H2O => CMP + 2 H+ + 1,2-dioctadecanoyl-sn-glycerol 3-phosphate in the cytoplasm. CDP-Diacylglycerol pyrophostatase (n-C18:0) (EC 3.6.1.26), encoded by OUO_RS04465.
- CDP-1,2-dioctadecanoylglycerol + Glycerol 3-phosphate => CMP + H+ + Phosphatidylglycerophosphate (dioctadecanoyl, n-C18:0) in the cytoplasm. Phosphatidylglycerol synthase (n-C18:0) (EC 2.7.8.5), encoded by WP_001846799.1 or OUO_RS06390.
- H2O + Phosphatidylglycerophosphate (dioctadecanoyl, n-C18:0) => Phosphatidylglycerol (dioctadecanoyl, n-C18:0) + phosphate in the cytoplasm. phosphatidylglycerol phosphate phosphatase (n-C18:0) (EC 3.1.3.27), encoded by OUO_RS05750 or WP_000357293.1.
- 2 Phosphatidylglycerol (dioctadecanoyl, n-C18:0) <=> cardiolipin (tetraoctadecanoyl, n-C18:0) + Glycerol in the cytoplasm. stearoyl-cardiolipin synthase (EC 2.7.8.-), no gene assigned.
- 2 Phosphatidylglycerol (14-methyl-hexadecanoyl, anteiso-C17) <=> cardiolipin (14-methyl-hexadecanoyl, anteiso-C17) + Glycerol in the cytoplasm. anteisoheptadecanoyl-cardiolipin synthase (EC 2.7.8.-), no gene assigned.
- 2 Phosphatidylglycerol (15-methyl-hexadecanoyl, iso-C17) <=> cardiolipin (15-methyl-hexadecanoyl, iso-C17) + Glycerol in the cytoplasm. isoheptadecanoyl-cardiolipin synthase (EC 2.7.8.-), no gene assigned.
- CDP-1,2-dioctadecanoylglycerol + L-serine => CMP + H+ + phosphatidylserine (dioctadecanoyl, n-C18:0) in the cytoplasm. Phosphatidylserine syntase (n-C18:0) (EC 2.7.8.8), encoded by OUO_RS06660 or WP_001122188.1.
- H+ + phosphatidylserine (dioctadecanoyl, n-C18:0) => CO2 + phosphatidylethanolamine (dioctadecanoyl, n-C18:0) in the cytoplasm. Phosphatidylserine decarboxylase (n-C18:0) (EC 4.1.1.65), encoded by WP_000226139.1.
- 1-hexadecanoyl-sn-glycerol 3-phosphate + Palmitoyl-CoA (n-C16:0CoA) => CoA + 1,2-dihexadecanoyl-sn-glycerol 3-phosphate in the cytoplasm. palmitoyl-1-acylglycerol-3-phosphate O-acyltransferase (EC 2.3.1.51), encoded by WP_000841623.1 or OUO_RS08430.
- CTP + H+ + 1,2-dihexadecanoyl-sn-glycerol 3-phosphate => CDP-1,2-dihexadecanoylglycerol + Diphosphate in the cytoplasm. CDP-diacylglycerol synthetase (n-C16:0) (EC 2.7.7.41), encoded by WP_000656891.1 or OUO_RS03170.
- CDP-1,2-dihexadecanoylglycerol + H2O => CMP + 2 H+ + 1,2-dihexadecanoyl-sn-glycerol 3-phosphate in the cytoplasm. CDP-Diacylglycerol pyrophostatase (n-C16:0) (EC 3.6.1.26), encoded by OUO_RS04465.
- CDP-1,2-dihexadecanoylglycerol + Glycerol 3-phosphate => CMP + H+ + Phosphatidylglycerophosphate (dihexadecanoyl, n-C16:0) in the cytoplasm. Phosphatidylglycerol synthase (n-C16:0) (EC 2.7.8.5), encoded by WP_001846799.1 or OUO_RS06390.
- H2O + Phosphatidylglycerophosphate (dihexadecanoyl, n-C16:0) => Phosphatidylglycerol (dihexadecanoyl, n-C16:0) + phosphate in the cytoplasm. phosphatidylglycerol phosphate phosphatase (n-C16:0) (EC 3.1.3.27), encoded by WP_000357293.1 or OUO_RS05750.
- CDP-1,2-dihexadecanoylglycerol + L-serine => CMP + H+ + phosphatidylserine (dihexadecanoyl, n-C16:0) in the cytoplasm. Phosphatidylserine syntase (n-C16:0) (EC 2.7.8.8), encoded by OUO_RS06660 or WP_001122188.1.
- H+ + phosphatidylserine (dihexadecanoyl, n-C16:0) => CO2 + phosphatidylethanolamine (dihexadecanoyl, n-C16:0) in the cytoplasm. Phosphatidylserine decarboxylase (n-C16:0) (EC 4.1.1.65), encoded by WP_000226139.1.
- 1-isotetradecanoyl-sn-glycerol 3-phosphate (12-methyl-tridecanoyl, iso-C14) + fa1coa,Iso-C14:0 CoA Isotetradecanoyl-CoA => CoA + H+ + 1,2-diisotetradecanoyl-sn-glycerol 3-phosphate (12-methyl-tridecanoyl, iso-C14) in the cytoplasm. isotetradecanoyl-1-acylglycerol-3-phosphate O-acyltransferase (EC 2.3.1.51), encoded by OUO_RS08430 or WP_000841623.1.
- CTP + H+ + 1,2-diisotetradecanoyl-sn-glycerol 3-phosphate (12-methyl-tridecanoyl, iso-C14) => CDP-1,2-diisotetradecanoylglycerol (12-methyl-tridecanoyl, iso-C14) + Diphosphate in the cytoplasm. isotetradecanoyl-phosphatidate cytidylyltransferase (EC 2.7.7.41), encoded by WP_000656891.1 or OUO_RS03170.
- CDP-1,2-diisotetradecanoylglycerol (12-methyl-tridecanoyl, iso-C14) + Glycerol 3-phosphate => CMP + H+ + Phosphatidylglycerophosphate (12-methyltridecanoyl, iso-C14) in the cytoplasm. isotetradecanoyl-CDPdiacylglycerolsn-glycerol-3-phosphate 3-phosphatidyltransferase (EC 2.7.8.5), encoded by WP_001846799.1 or OUO_RS06390.
- H2O + Phosphatidylglycerophosphate (12-methyltridecanoyl, iso-C14) => Phosphatidylglycerol (12-methyltridecanoyl, iso-C14) + phosphate in the cytoplasm. isotetradecanoyl-Phosphatidylglycerophosphate phosphohydrolase (EC 3.1.3.27), encoded by WP_000357293.1 or OUO_RS05750.
- CDP-1,2-diisotetradecanoylglycerol (12-methyl-tridecanoyl, iso-C14) + L-serine => CMP + H+ + Phosphatidylserine (12-methyl-tridecanoyl, iso-C14) in the cytoplasm. isotetradecanoyl-CDPdiacylglycerol-serine O-phosphatidyltransferase (EC 2.7.8.8), encoded by WP_001122188.1 or OUO_RS06660.
- H+ + Phosphatidylserine (12-methyl-tridecanoyl, iso-C14) => CO2 + Phosphatidylethanolamine (12-methyl-tridecanoyl, iso-C14) in the cytoplasm. isotetradecanoyl-phosphatidylserine decarboxylase (EC 4.1.1.65), encoded by WP_000226139.1.
- Glycerol 3-phosphate + H+ + fa1coa,Iso-C14:0 CoA Isotetradecanoyl-CoA => 1-isotetradecanoyl-sn-glycerol 3-phosphate (12-methyl-tridecanoyl, iso-C14) + CoA in the cytoplasm. isotetradecanoyl-glycerol-3-phosphate O-acyltransferase (EC 2.3.1.15), encoded by WP_001875223.1 or (OUO_RS09035 and OUO_RS03100).
- 1-isopentadecanoyl-sn-glycerol 3-phosphate (13-methyl-tetradecanoyl, iso-C15) + fa3coa,Iso-C15:0 CoA Isopentadecanoyl-CoA => CoA + H+ + 1,2-diisopentadecanoyl-sn-glycerol 3-phosphate (13-methyl-tetradecanoyl, iso-C15) in the cytoplasm. isopentadecanoyl-1-acylglycerol-3-phosphate O-acyltransferase (EC 2.3.1.51), encoded by OUO_RS08430 or WP_000841623.1.
- CTP + H+ + 1,2-diisopentadecanoyl-sn-glycerol 3-phosphate (13-methyl-tetradecanoyl, iso-C15) => CDP-1,2-diisopentadecanoylglycerol (13-methyl-tetradecanoyl, iso-C15) + Diphosphate in the cytoplasm. isopentadecanoyl-phosphatidate cytidylyltransferase (EC 2.7.7.41), encoded by WP_000656891.1 or OUO_RS03170.
- CDP-1,2-diisopentadecanoylglycerol (13-methyl-tetradecanoyl, iso-C15) + Glycerol 3-phosphate => CMP + H+ + Phosphatidylglycerophosphate (13-methyltetradecanoyl, iso-C15) in the cytoplasm. isopentadecanoyl-CDPdiacylglycerolsn-glycerol-3-phosphate 3-phosphatidyltransferase (EC 2.7.8.5), encoded by OUO_RS06390 or WP_001846799.1.
- H2O + Phosphatidylglycerophosphate (13-methyltetradecanoyl, iso-C15) => Phosphatidylglycerol (13-methyltetradecanoyl, iso-C15) + phosphate in the cytoplasm. isopentadecanoyl-Phosphatidylglycerophosphate phosphohydrolase (EC 3.1.3.27), encoded by OUO_RS05750 or WP_000357293.1.
- CDP-1,2-diisopentadecanoylglycerol (13-methyl-tetradecanoyl, iso-C15) + L-serine => CMP + H+ + Phosphatidylserine (13-methyl-tetradecanoyl, iso-C15) in the cytoplasm. isopentadecanoyl-CDPdiacylglycerol-serine O-phosphatidyltransferase (EC 2.7.8.8), encoded by OUO_RS06660 or WP_001122188.1.
- H+ + Phosphatidylserine (13-methyl-tetradecanoyl, iso-C15) => CO2 + Phosphatidylethanolamine (13-methyl-tetradecanoyl, iso-C15) in the cytoplasm. isopentadecanoyl-phosphatidylserine decarboxylase (EC 4.1.1.65), encoded by WP_000226139.1.
- Glycerol 3-phosphate + H+ + fa3coa,Iso-C15:0 CoA Isopentadecanoyl-CoA => 1-isopentadecanoyl-sn-glycerol 3-phosphate (13-methyl-tetradecanoyl, iso-C15) + CoA in the cytoplasm. isopentadecanoyl-glycerol-3-phosphate O-acyltransferase (EC 2.3.1.15), encoded by WP_001875223.1 or (OUO_RS03100 and OUO_RS09035).
- 1-isoheptadecanoyl-sn-glycerol 3-phosphate (15-methyl-hexadecanoyl, iso-C17) + fa11coa, Iso-C17:0 CoA Isoheptadecanoyl-CoA => CoA + 1,2-diisoheptadecanoyl-sn-glycerol 3-phosphate (15-methyl-hexadecanoyl, iso-C17) in the cytoplasm. isoheptadecanoyl-1-acylglycerol-3-phosphate O-acyltransferase (EC 2.3.1.51), encoded by WP_000841623.1 or OUO_RS08430.
- CTP + H+ + 1,2-diisoheptadecanoyl-sn-glycerol 3-phosphate (15-methyl-hexadecanoyl, iso-C17) => CDP-1,2-diisoheptadecanoylglycerol (15-methyl-hexadecanoyl, iso-C17) + Diphosphate in the cytoplasm. isoheptadecanoyl-phosphatidate cytidylyltransferase (EC 2.7.7.41), encoded by WP_000656891.1 or OUO_RS03170.
- CDP-1,2-diisoheptadecanoylglycerol (15-methyl-hexadecanoyl, iso-C17) + Glycerol 3-phosphate => CMP + H+ + Phosphatidylglycerophosphate (15-methyl-hexadecanoyl, iso-C17) in the cytoplasm. isoheptadecanoyl-CDPdiacylglycerolsn-glycerol-3-phosphate 3-phosphatidyltransferase (EC 2.7.8.5), encoded by OUO_RS06390 or WP_001846799.1.
- H2O + Phosphatidylglycerophosphate (15-methyl-hexadecanoyl, iso-C17) => Phosphatidylglycerol (15-methyl-hexadecanoyl, iso-C17) + phosphate in the cytoplasm. isoheptadecanoyl-Phosphatidylglycerophosphate phosphohydrolase (EC 3.1.3.27), encoded by OUO_RS05750 or WP_000357293.1.
- CDP-1,2-diisoheptadecanoylglycerol (15-methyl-hexadecanoyl, iso-C17) + L-serine => CMP + H+ + Phosphatidylserine (15-methyl-hexadecanoyl, iso-C17) in the cytoplasm. isoheptadecanoyl-CDPdiacylglycerol-serine O-phosphatidyltransferase (EC 2.7.8.8), encoded by WP_001122188.1 or OUO_RS06660.
- H+ + Phosphatidylserine (15-methyl-hexadecanoyl, iso-C17) => CO2 + Phosphatidylethanolamine (15-methyl-hexadecanoyl, iso-C17) in the cytoplasm. isoheptadecanoyl-phosphatidylserine decarboxylase (EC 4.1.1.65), encoded by WP_000226139.1.
- Glycerol 3-phosphate + fa11coa, Iso-C17:0 CoA Isoheptadecanoyl-CoA => 1-isoheptadecanoyl-sn-glycerol 3-phosphate (15-methyl-hexadecanoyl, iso-C17) + CoA in the cytoplasm. isoheptadecanoyl-glycerol-3-phosphate O-acyltransferase (EC 2.3.1.15), encoded by WP_001875223.1 or (OUO_RS03100 and OUO_RS09035).
- 1-isohexadecanoyl-sn-glycerol 3-phosphate (14-methyl-pentadecanoyl, iso-C16) + fa6coa,Iso-C16:0 CoA Isohexadecanoyl-CoA => CoA + H+ + 1,2-diisohexadecanoyl-sn-glycerol 3-phosphate (14-methyl-pentadecanoyl, iso-C16) in the cytoplasm. isohexadecanoyl-1-acylglycerol-3-phosphate O-acyltransferase (EC 2.3.1.51), encoded by OUO_RS08430 or WP_000841623.1.
- CTP + H+ + 1,2-diisohexadecanoyl-sn-glycerol 3-phosphate (14-methyl-pentadecanoyl, iso-C16) => CDP-1,2-diisohexadecanoylglycerol (14-methyl-pentadecanoyl, iso-C16) + Diphosphate in the cytoplasm. isohexadecanoyl-phosphatidate cytidylyltransferase (EC 2.7.7.41), encoded by OUO_RS03170 or WP_000656891.1.
- CDP-1,2-diisohexadecanoylglycerol (14-methyl-pentadecanoyl, iso-C16) + Glycerol 3-phosphate => CMP + H+ + Phosphatidylglycerophosphate (14-methylpentadecanoyl, iso-C16) in the cytoplasm. isohexadecanoyl-CDPdiacylglycerolsn-glycerol-3-phosphate 3-phosphatidyltransferase (EC 2.7.8.5), encoded by WP_001846799.1 or OUO_RS06390.
- H2O + Phosphatidylglycerophosphate (14-methylpentadecanoyl, iso-C16) => Phosphatidylglycerol (14-methylpentadecanoyl, iso-C16) + phosphate in the cytoplasm. isohexadecanoyl-Phosphatidylglycerophosphate phosphohydrolase (EC 3.1.3.27), encoded by OUO_RS05750 or WP_000357293.1.
- CDP-1,2-diisohexadecanoylglycerol (14-methyl-pentadecanoyl, iso-C16) + L-serine => CMP + H+ + Phosphatidylserine (14-methyl-pentadecanoyl, iso-C16) in the cytoplasm. isohexadecanoyl-CDPdiacylglycerol-serine O-phosphatidyltransferase (EC 2.7.8.8), encoded by WP_001122188.1 or OUO_RS06660.
- H+ + Phosphatidylserine (14-methyl-pentadecanoyl, iso-C16) => CO2 + Phosphatidylethanolamine (14-methyl-pentadecanoyl, iso-C16) in the cytoplasm. isohexadecanoyl-phosphatidylserine decarboxylase (EC 4.1.1.65), encoded by WP_000226139.1.
- Glycerol 3-phosphate + H+ + fa6coa,Iso-C16:0 CoA Isohexadecanoyl-CoA => 1-isohexadecanoyl-sn-glycerol 3-phosphate (14-methyl-pentadecanoyl, iso-C16) + CoA in the cytoplasm. isohexadecanoyl-glycerol-3-phosphate O-acyltransferase (EC 2.3.1.15), encoded by WP_001875223.1 or (OUO_RS09035 and OUO_RS03100).
- 1-anteisopentadecanoyl-sn-glycerol 3-phosphate (12-methyl-tetradecanoyl, anteiso-C15) + fa4coa,Anteiso-C15:0 CoA Anteisopentadecanoyl-CoA => CoA + H+ + 1,2-dianteisopentadecanoyl-sn-glycerol 3-phosphate (12-methyl-tetradecanoyl, anteiso-C15) in the cytoplasm. anteisopentadecanoyl-1-acylglycerol-3-phosphate O-acyltransferase (EC 2.3.1.51), encoded by WP_000841623.1 or OUO_RS08430.
- CTP + H+ + 1,2-dianteisopentadecanoyl-sn-glycerol 3-phosphate (12-methyl-tetradecanoyl, anteiso-C15) => CDP-1,2-dianteisopentadecanoylglycerol (12-methyl-tetradecanoyl, anteiso-C15) + Diphosphate in the cytoplasm. anteisopentadecanoyl-phosphatidate cytidylyltransferase (EC 2.7.7.41), encoded by OUO_RS03170 or WP_000656891.1.
- CDP-1,2-dianteisopentadecanoylglycerol (12-methyl-tetradecanoyl, anteiso-C15) + Glycerol 3-phosphate => CMP + H+ + Phosphatidylglycerophosphate (12-methyl-tetradecanoyl, anteiso-C15) in the cytoplasm. anteisopentadecanoyl-CDPdiacylglycerolsn-glycerol-3-phosphate 3-phosphatidyltransferase (EC 2.7.8.5), encoded by WP_001846799.1 or OUO_RS06390.
- H2O + Phosphatidylglycerophosphate (12-methyl-tetradecanoyl, anteiso-C15) => Phosphatidylglycerol (12-methyl-tetradecanoyl, anteiso-C15) + phosphate in the cytoplasm. anteisopentadecanoyl-Phosphatidylglycerophosphate phosphohydrolase (EC 3.1.3.27), encoded by OUO_RS05750 or WP_000357293.1.
- CDP-1,2-dianteisopentadecanoylglycerol (12-methyl-tetradecanoyl, anteiso-C15) + L-serine => CMP + H+ + Phosphatidylserine (12-methyl-tetradecanoyl, anteiso-C15) in the cytoplasm. anteisopentadecanoyl-CDPdiacylglycerol-serine O-phosphatidyltransferase (EC 2.7.8.8), encoded by OUO_RS06660 or WP_001122188.1.
- H+ + Phosphatidylserine (12-methyl-tetradecanoyl, anteiso-C15) => CO2 + Phosphatidylethanolamine (12-methyl-tetradecanoyl, anteiso-C15) in the cytoplasm. anteisopentadecanoyl-phosphatidylserine decarboxylase (EC 4.1.1.65), encoded by WP_000226139.1.
- fa4coa,Anteiso-C15:0 CoA Anteisopentadecanoyl-CoA + Glycerol 3-phosphate + H+ => 1-anteisopentadecanoyl-sn-glycerol 3-phosphate (12-methyl-tetradecanoyl, anteiso-C15) + CoA in the cytoplasm. anteisopentadecanoyl-glycerol-3-phosphate O-acyltransferase (EC 2.3.1.15), encoded by WP_001875223.1 or (OUO_RS09035 and OUO_RS03100).
- 1-anteisoheptadecanoyl-sn-glycerol 3-phosphate (14-methyl-hexadecanoyl, anteiso-C17) + fa12coa,Anteiso-C17:0 CoA Anteisoheptadecanoyl-CoA => CoA + 1,2-dianteisoheptadecanoyl-sn-glycerol 3-phosphate (14-methyl-hexadecanoyl, anteiso-C17) in the cytoplasm. anteisoheptadecanoyl-1-acylglycerol-3-phosphate O-acyltransferase (EC 2.3.1.51), encoded by WP_000841623.1 or OUO_RS08430.
- CTP + H+ + 1,2-dianteisoheptadecanoyl-sn-glycerol 3-phosphate (14-methyl-hexadecanoyl, anteiso-C17) => CDP-1,2-dianteisoheptadecanoylglycerol (14-methyl-hexadecanoyl, anteiso-C17) + Diphosphate in the cytoplasm. anteisoheptadecanoyl-phosphatidate cytidylyltransferase (EC 2.7.7.41), encoded by WP_000656891.1 or OUO_RS03170.
- CDP-1,2-dianteisoheptadecanoylglycerol (14-methyl-hexadecanoyl, anteiso-C17) + Glycerol 3-phosphate => CMP + H+ + Phosphatidylglycerophosphate (14-methyl-hexadecanoyl, anteiso-C17) in the cytoplasm. anteisoheptadecanoyl-CDPdiacylglycerolsn-glycerol-3-phosphate 3-phosphatidyltransferase (EC 2.7.8.5), encoded by OUO_RS06390 or WP_001846799.1.
- H2O + Phosphatidylglycerophosphate (14-methyl-hexadecanoyl, anteiso-C17) => Phosphatidylglycerol (14-methyl-hexadecanoyl, anteiso-C17) + phosphate in the cytoplasm. anteisoheptadecanoyl-Phosphatidylglycerophosphate phosphohydrolase (EC 3.1.3.27), encoded by OUO_RS05750 or WP_000357293.1.
- CDP-1,2-dianteisoheptadecanoylglycerol (14-methyl-hexadecanoyl, anteiso-C17) + L-serine => CMP + H+ + Phosphatidylserine (14-methyl-hexadecanoyl, anteiso-C17) in the cytoplasm. anteisoheptadecanoyl-CDPdiacylglycerol-serine O-phosphatidyltransferase (EC 2.7.8.8), encoded by WP_001122188.1 or OUO_RS06660.
- H+ + Phosphatidylserine (14-methyl-hexadecanoyl, anteiso-C17) => CO2 + Phosphatidylethanolamine (14-methyl-hexadecanoyl, anteiso-C17) in the cytoplasm. anteisoheptadecanoyl-phosphatidylserine decarboxylase (EC 4.1.1.65), encoded by WP_000226139.1.
- fa12coa,Anteiso-C17:0 CoA Anteisoheptadecanoyl-CoA + Glycerol 3-phosphate => 1-anteisoheptadecanoyl-sn-glycerol 3-phosphate (14-methyl-hexadecanoyl, anteiso-C17) + CoA in the cytoplasm. anteisoheptadecanoyl-glycerol-3-phosphate O-acyltransferase (EC 2.3.1.15), encoded by WP_001875223.1 or (OUO_RS03100 and OUO_RS09035).
- N-Acyl-L-amino acid + H2O <=> R total + H+ + L-2-Amino acid in the cytoplasm. N-Acyl-L-amino-acid amidohydrolase, encoded by WP_000992416.1.
- ATP + CoA + Pimelate => AMP + Pimeloyl-CoA + Diphosphate in the cytoplasm. 6-carboxyhexanoate-CoA ligase (EC 6.2.1.14), no gene assigned.
- Choline + NADP+ <=> betaine aldehyde + H+ + NADPH in the cytoplasm. Choline dehydrogenase (NADP), encoded by OUO_RS03470.
- 1,2-Diacyl-sn-glycerol (didodecanoyl, n-C12:0) + ATP => ADP + H+ + 1,2-didodecanoyl-sn-glycerol 3-phosphate in the cytoplasm. diacylglycerol kinase (n-C12:0) (EC 2.7.1.107), encoded by WP_001279220.1 or OUO_RS05580.
- CTP + H+ + 1,2-didodecanoyl-sn-glycerol 3-phosphate => CDP-1,2-didodecanoylglycerol + Diphosphate in the cytoplasm. CDP-diacylglycerol synthetase (n-C12:0) (EC 2.7.7.41), encoded by WP_000656891.1 or OUO_RS03170.
- CDP-1,2-didodecanoylglycerol + H2O => CMP + 2 H+ + 1,2-didodecanoyl-sn-glycerol 3-phosphate in the cytoplasm. CDP-Diacylglycerol pyrophostatase (n-C12:0) (EC 3.6.1.26), encoded by OUO_RS04465.
- CDP-1,2-didodecanoylglycerol + Glycerol 3-phosphate => CMP + H+ + Phosphatidylglycerophosphate (didodecanoyl, n-C12:0) in the cytoplasm. Phosphatidylglycerol synthase (n-C12:0) (EC 2.7.8.5), encoded by WP_001846799.1 or OUO_RS06390.
- H2O + Phosphatidylglycerophosphate (didodecanoyl, n-C12:0) => Phosphatidylglycerol (didodecanoyl, n-C12:0) + phosphate in the cytoplasm. phosphatidylglycerol phosphate phosphatase (n-C14:0) (EC 3.1.3.27), encoded by WP_000357293.1 or OUO_RS05750.
- CDP-1,2-didodecanoylglycerol + L-serine => CMP + H+ + phosphatidylserine (didodecanoyl, n-C12:0) in the cytoplasm. Phosphatidylserine syntase (n-C12:0) (EC 2.7.8.8), encoded by OUO_RS06660 or WP_001122188.1.
- H+ + phosphatidylserine (didodecanoyl, n-C12:0) => CO2 + phosphatidylethanolamine (didodecanoyl, n-C12:0) in the cytoplasm. Phosphatidylserine decarboxylase (n-C12:0) (EC 4.1.1.65), encoded by WP_000226139.1.
- 1,2-Diacyl-sn-glycerol (ditetradecanoyl, n-C14:0) + ATP => ADP + H+ + 1,2-ditetradecanoyl-sn-glycerol 3-phosphate in the cytoplasm. diacylglycerol kinase (n-C14:0) (EC 2.7.1.107), encoded by OUO_RS05580 or WP_001279220.1.
- 1,2-Diacyl-sn-glycerol (ditetradec-7-enoyl, n-C14:1) + ATP => ADP + H+ + 1,2-ditetradec-7-enoyl-sn-glycerol 3-phosphate in the cytoplasm. diacylglycerol kinase (n-C14:1) (EC 2.7.1.107), encoded by WP_001279220.1 or OUO_RS05580.
- CTP + H+ + 1,2-ditetradec-7-enoyl-sn-glycerol 3-phosphate => CDP-1,2-ditetradec-7-enoylglycerol + Diphosphate in the cytoplasm. CDP-diacylglycerol synthetase (n-C14:1) (EC 2.7.7.41), encoded by OUO_RS03170 or WP_000656891.1.
- CDP-1,2-ditetradec-7-enoylglycerol + H2O => CMP + 2 H+ + 1,2-ditetradec-7-enoyl-sn-glycerol 3-phosphate in the cytoplasm. CDP-Diacylglycerol pyrophostatase (n-C14:1) (EC 3.6.1.26), encoded by OUO_RS04465.
- CDP-1,2-ditetradec-7-enoylglycerol + Glycerol 3-phosphate => CMP + H+ + Phosphatidylglycerophosphate (ditetradec-7-enoyl, n-C14:1) in the cytoplasm. Phosphatidylglycerol synthase (n-C14:1) (EC 2.7.8.5), encoded by OUO_RS06390 or WP_001846799.1.
- H2O + Phosphatidylglycerophosphate (ditetradec-7-enoyl, n-C14:1) => Phosphatidylglycerol (ditetradec-7-enoyl, n-C14:1) + phosphate in the cytoplasm. phosphatidylglycerol phosphate phosphatase (n-C14:1) (EC 3.1.3.27), encoded by OUO_RS05750 or WP_000357293.1.
- CDP-1,2-ditetradec-7-enoylglycerol + L-serine => CMP + H+ + phosphatidylserine (ditetradec-7-enoyl, n-C14:1) in the cytoplasm. Phosphatidylserine syntase (n-C14:1) (EC 2.7.8.8), encoded by WP_001122188.1 or OUO_RS06660.
- H+ + phosphatidylserine (ditetradec-7-enoyl, n-C14:1) => CO2 + phosphatidylethanolamine (ditetradec-7-enoyl, n-C14:1) in the cytoplasm. Phosphatidylserine decarboxylase (n-C14:1) (EC 4.1.1.65), encoded by WP_000226139.1.
- 1,2-Diacyl-sn-glycerol (dihexadecanoyl, n-C16:0) + ATP => ADP + H+ + 1,2-dihexadecanoyl-sn-glycerol 3-phosphate in the cytoplasm. diacylglycerol kinase (n-C16:0) (EC 2.7.1.107), encoded by OUO_RS05580 or WP_001279220.1.
- 1,2-Diacyl-sn-glycerol (dihexadec-9-enoyl, n-C16:1) + ATP => ADP + H+ + 1,2-dihexadec-9-enoyl-sn-glycerol 3-phosphate in the cytoplasm. diacylglycerol kinase (n-C16:1) (EC 2.7.1.107), encoded by WP_001279220.1 or OUO_RS05580.
- CTP + H+ + 1,2-dihexadec-9-enoyl-sn-glycerol 3-phosphate => CDP-1,2-dihexadec-9-enoylglycerol + Diphosphate in the cytoplasm. CDP-diacylglycerol synthetase (n-C16:1) (EC 2.7.7.41), encoded by WP_000656891.1 or OUO_RS03170.
- CDP-1,2-dihexadec-9-enoylglycerol + H2O => CMP + 2 H+ + 1,2-dihexadec-9-enoyl-sn-glycerol 3-phosphate in the cytoplasm. CDP-Diacylglycerol pyrophostatase (n-C16:1) (EC 3.6.1.26), encoded by OUO_RS04465.
- CDP-1,2-dihexadec-9-enoylglycerol + Glycerol 3-phosphate => CMP + H+ + Phosphatidylglycerophosphate (dihexadec-9-enoyl, n-C16:1) in the cytoplasm. Phosphatidylglycerol synthase (n-C16:1) (EC 2.7.8.5), encoded by OUO_RS06390 or WP_001846799.1.
- H2O + Phosphatidylglycerophosphate (dihexadec-9-enoyl, n-C16:1) => Phosphatidylglycerol (dihexadec-9-enoyl, n-C16:1) + phosphate in the cytoplasm. phosphatidylglycerol phosphate phosphatase (n-C16:1) (EC 3.1.3.27), encoded by OUO_RS05750 or WP_000357293.1.
- CDP-1,2-dihexadec-9-enoylglycerol + L-serine => CMP + H+ + phosphatidylserine (dihexadec-9-enoyl, n-C16:1) in the cytoplasm. Phosphatidylserine syntase (n-C16:1) (EC 2.7.8.8), encoded by OUO_RS06660 or WP_001122188.1.
- H+ + phosphatidylserine (dihexadec-9-enoyl, n-C16:1) => CO2 + phosphatidylethanolamine (dihexadec-9enoyl, n-C16:1) in the cytoplasm. Phosphatidylserine decarboxylase (n-C16:1) (EC 4.1.1.65), encoded by WP_000226139.1.
- 1,2-Diacyl-sn-glycerol (dioctadecanoyl, n-C18:0) + ATP => ADP + H+ + 1,2-dioctadecanoyl-sn-glycerol 3-phosphate in the cytoplasm. diacylglycerol kinase (n-C18:0) (EC 2.7.1.107), encoded by OUO_RS05580 or WP_001279220.1.
- 1,2-Diacyl-sn-glycerol (dioctadec-11-enoyl, n-C18:1) + ATP => ADP + H+ + 1,2-dioctadec-11-enoyl-sn-glycerol 3-phosphate in the cytoplasm. diacylglycerol kinase (n-C18:1) (EC 2.7.1.107), encoded by WP_001279220.1 or OUO_RS05580.
- CTP + H+ + 1,2-dioctadec-11-enoyl-sn-glycerol 3-phosphate => CDP-1,2-dioctadec-11-enoylglycerol + Diphosphate in the cytoplasm. CDP-diacylglycerol synthetase (n-C18:1) (EC 2.7.7.41), encoded by OUO_RS03170 or WP_000656891.1.
- CDP-1,2-dioctadec-11-enoylglycerol + H2O => CMP + 2 H+ + 1,2-dioctadec-11-enoyl-sn-glycerol 3-phosphate in the cytoplasm. CDP-Diacylglycerol pyrophostatase (n-C18:1) (EC 3.6.1.26), encoded by OUO_RS04465.
- CDP-1,2-dioctadec-11-enoylglycerol + Glycerol 3-phosphate => CMP + H+ + Phosphatidylglycerophosphate (dioctadec-11-enoyl, n-C18:1) in the cytoplasm. Phosphatidylglycerol synthase (n-C18:1) (EC 2.7.8.5), encoded by OUO_RS06390 or WP_001846799.1.
- H2O + Phosphatidylglycerophosphate (dioctadec-11-enoyl, n-C18:1) => Phosphatidylglycerol (dioctadec-11-enoyl, n-C18:1) + phosphate in the cytoplasm. phosphatidylglycerol phosphate phosphatase (n-C18:1) (EC 3.1.3.27), encoded by WP_000357293.1 or OUO_RS05750.
- CDP-1,2-dioctadec-11-enoylglycerol + L-serine => CMP + H+ + phosphatidylserine (dioctadec-11-enoyl, n-C18:1) in the cytoplasm. Phosphatidylserine syntase (n-C18:1) (EC 2.7.8.8), encoded by OUO_RS06660 or WP_001122188.1.
- H+ + phosphatidylserine (dioctadec-11-enoyl, n-C18:1) => CO2 + phosphatidylethanolamine (dioctadec-11-enoyl, n-C18:1) in the cytoplasm. Phosphatidylserine decarboxylase (n-C18:1) (EC 4.1.1.65), encoded by WP_000226139.1.
- (2-Aminoethyl)phosphonate + CTP + H+ => CMP-2-aminoethylphosphonate + Diphosphate in the cytoplasm. Ethanolamine-Phosphate Cytidylyltransferase (EC 2.7.7.14), encoded by OUO_RS08370.
- Dodecanoyl-ACP (n-C12:0ACP) + Glycerol 3-phosphate => 1-acyl-sn-glycerol 3-phosphate(2-) + acyl carrier protein in the cytoplasm. glycerol-3-phosphate acyltransferase (C12:0) (EC 2.3.1.15), encoded by WP_001875223.1 or (OUO_RS03100 and OUO_RS09035).
- 1-acyl-sn-glycerol 3-phosphate(2-) + Dodecanoyl-ACP (n-C12:0ACP) => acyl carrier protein + 1,2-didodecanoyl-sn-glycerol 3-phosphate in the cytoplasm. 1-tetradecanoyl-sn-glycerol 3-phosphate O-acyltransferase (n-C12:0) (EC 2.3.1.51), encoded by WP_000841623.1 or OUO_RS08430.
- Glycerol 3-phosphate + Myristoyl-ACP (n-C14:0ACP) => 1-tetradecanoyl-sn-glycerol 3-phosphate + acyl carrier protein in the cytoplasm. glycerol-3-phosphate acyltransferase (C14:0) (EC 2.3.1.15), encoded by WP_001875223.1 or (OUO_RS03100 and OUO_RS09035).
- 1-tetradecanoyl-sn-glycerol 3-phosphate + Myristoyl-ACP (n-C14:0ACP) => acyl carrier protein + 1,2-ditetradecanoyl-sn-glycerol 3-phosphate in the cytoplasm. 1-tetradecanoyl-sn-glycerol 3-phosphate O-acyltransferase (n-C14:0) (EC 2.3.1.51), encoded by OUO_RS08430 or WP_000841623.1.
- Glycerol 3-phosphate + cis-tetradec-7-enoyl-[acyl-carrier protein] (n-C14:1) => 1-tetradec-7-enoyl-sn-glycerol 3-phosphate + acyl carrier protein in the cytoplasm. glycerol-3-phosphate acyltransferase (C14:1) (EC 2.3.1.15), encoded by WP_001875223.1 or (OUO_RS03100 and OUO_RS09035).
- 1-tetradec-7-enoyl-sn-glycerol 3-phosphate + cis-tetradec-7-enoyl-[acyl-carrier protein] (n-C14:1) => acyl carrier protein + 1,2-ditetradec-7-enoyl-sn-glycerol 3-phosphate in the cytoplasm. 1-tetradec-7-enoyl-sn-glycerol 3-phosphate O-acyltransferase (n-C14:1) (EC 2.3.1.51), encoded by OUO_RS08430 or WP_000841623.1.
- Glycerol 3-phosphate + Palmitoyl-ACP (n-C16:0ACP) => 1-hexadecanoyl-sn-glycerol 3-phosphate + acyl carrier protein in the cytoplasm. glycerol-3-phosphate acyltransferase (C16:0) (EC 2.3.1.15), encoded by WP_001875223.1 or (OUO_RS09035 and OUO_RS03100).
- 1-hexadecanoyl-sn-glycerol 3-phosphate + Palmitoyl-ACP (n-C16:0ACP) => acyl carrier protein + 1,2-dihexadecanoyl-sn-glycerol 3-phosphate in the cytoplasm. 1-hexadecanoyl-sn-glycerol 3-phosphate O-acyltransferase (n-C16:0) (EC 2.3.1.51), encoded by WP_000841623.1 or OUO_RS08430.
- Glycerol 3-phosphate + cis-hexadec-9-enoyl-[acyl-carrier protein] (n-C16:1) => 1-hexadec-9-enoyl-sn-glycerol 3-phosphate + acyl carrier protein in the cytoplasm. glycerol-3-phosphate acyltransferase (C16:1) (EC 2.3.1.15), encoded by WP_001875223.1 or (OUO_RS09035 and OUO_RS03100).
- 1-hexadec-9-enoyl-sn-glycerol 3-phosphate + cis-hexadec-9-enoyl-[acyl-carrier protein] (n-C16:1) => acyl carrier protein + 1,2-dihexadec-9-enoyl-sn-glycerol 3-phosphate in the cytoplasm. 1-hexadec-7-enoyl-sn-glycerol 3-phosphate O-acyltransferase (n-C16:1) (EC 2.3.1.51), encoded by OUO_RS08430 or WP_000841623.1.
- Glycerol 3-phosphate + Octadecanoyl-ACP (n-C18:0ACP) => 1-octadecanoyl-sn-glycerol 3-phosphate + acyl carrier protein in the cytoplasm. glycerol-3-phosphate acyltransferase (C18:0) (EC 2.3.1.15), encoded by WP_001875223.1 or (OUO_RS09035 and OUO_RS03100).
- 1-octadecanoyl-sn-glycerol 3-phosphate + Octadecanoyl-ACP (n-C18:0ACP) => acyl carrier protein + 1,2-dioctadecanoyl-sn-glycerol 3-phosphate in the cytoplasm. 1-octadecanoyl-sn-glycerol 3-phosphate O-acyltransferase (n-C18:0) (EC 2.3.1.51), encoded by OUO_RS08430 or WP_000841623.1.
- Glycerol 3-phosphate + cis-octadec-11-enoyl-[acyl-carrier protein] (n-C18:1) => 1-octadec-11-enoyl-sn-glycerol 3-phosphate + acyl carrier protein in the cytoplasm. glycerol-3-phosphate acyltransferase (C18:1) (EC 2.3.1.15), encoded by WP_001875223.1 or (OUO_RS03100 and OUO_RS09035).
- 1-octadec-11-enoyl-sn-glycerol 3-phosphate + cis-octadec-11-enoyl-[acyl-carrier protein] (n-C18:1) => acyl carrier protein + 1,2-dioctadec-11-enoyl-sn-glycerol 3-phosphate in the cytoplasm. 1-octadec-7-enoyl-sn-glycerol 3-phosphate O-acyltransferase (n-C18:1) (EC 2.3.1.51), encoded by WP_000841623.1 or OUO_RS08430.
- Glycerol 3-phosphate + NAD+ <=> Dihydroxyacetone phosphate + H+ + NADH in the cytoplasm. Glycerol-3-Phosphate Dehydrogenase (NAD) (EC 1.1.1.94), encoded by OUO_RS04230 or OUO_RS04230.
- Glycerol 3-phosphate + NADP+ => Dihydroxyacetone phosphate + H+ + NADPH in the cytoplasm. glycerol-3-phosphate dehydrogenase (NADP) (EC 1.1.1.94), encoded by OUO_RS04230 or OUO_RS04230.
- Glycerol 3-phosphate + Ubiquinone-8 => Dihydroxyacetone phosphate + Ubiquinol-8 in the cytoplasm. glycerol-3-phosphate dehydrogenase (ubiquinone-8) (EC 1.1.99.5), encoded by WP_000401697.1.
- FAD + Glycerol 3-phosphate => Dihydroxyacetone phosphate + FADH2 in the cytoplasm. glycerol 3 phosphate dehydrogenase FAD irreversible, encoded by WP_000401697.1.
- cholesterol + Phosphatidylcholine => lysophosphatidylcholine + cholesterol ester in the cytoplasm. Phosphatidylcholine:Sterol O-Acyltransferase (EC 2.3.1.43), encoded by OUO_RS05110 or WP_000491868.1.
- 2-Acyl-Sn-Glycero-3-Phosphocholine <=> lysophosphatidylcholine in the cytoplasm. Lysolecithin 2,3-acylmutase, encoded by OUO_RS10075 or OUO_RS08045 or WP_000688461.1.
- 1,2-Dianteisoheptadecanoyl-sn-glycerol + ATP => ADP + H+ + 1,2-dianteisoheptadecanoyl-sn-glycerol 3-phosphate (14-methyl-hexadecanoyl, anteiso-C17) in the cytoplasm. anteisoheptadecanoyl-Diacylglycerol kinase (EC 2.7.1.107), encoded by OUO_RS05580 or WP_001279220.1.
- 1,2-Dianteisopentadecanoyl-sn-glycerol + ATP => ADP + H+ + 1,2-dianteisopentadecanoyl-sn-glycerol 3-phosphate (12-methyl-tetradecanoyl, anteiso-C15) in the cytoplasm. anteisopentadecanoyl-Diacylglycerol kinase (EC 2.7.1.107), encoded by OUO_RS05580 or WP_001279220.1.
- 1,2-Diisoheptadecanoyl-sn-glycerol + ATP => ADP + H+ + 1,2-diisoheptadecanoyl-sn-glycerol 3-phosphate (15-methyl-hexadecanoyl, iso-C17) in the cytoplasm. isoheptadecanoyl-Diacylglycerol kinase (EC 2.7.1.107), encoded by WP_001279220.1 or OUO_RS05580.
- 1,2-Diisohexadecanoyl-sn-glycerol + ATP => ADP + H+ + 1,2-diisohexadecanoyl-sn-glycerol 3-phosphate (14-methyl-pentadecanoyl, iso-C16) in the cytoplasm. isohexadecanoyl-Diacylglycerol kinase (EC 2.7.1.107), encoded by OUO_RS05580 or WP_001279220.1.
- 1,2-Diisopentadecanoyl-sn-glycerol + ATP => ADP + H+ + 1,2-diisopentadecanoyl-sn-glycerol 3-phosphate (13-methyl-tetradecanoyl, iso-C15) in the cytoplasm. isopentadecanoyl-Diacylglycerol kinase (EC 2.7.1.107), encoded by OUO_RS05580 or WP_001279220.1.
- 1,2-Diisotetradecanoyl-sn-glycerol + ATP => ADP + H+ + 1,2-diisotetradecanoyl-sn-glycerol 3-phosphate (12-methyl-tridecanoyl, iso-C14) in the cytoplasm. isotetradecanoyl-Diacylglycerol kinase (EC 2.7.1.107), encoded by WP_001279220.1 or OUO_RS05580.
- N-methylethanolaminium phosphate(1-) + CTP + H+ <=> CDP-N-methylethanolamine + Diphosphate in the cytoplasm. CTP:N-methylethanolamine-phosphate cytidylyltransferase, encoded by OUO_RS06405.
- CTP + O-phosphonatoethanaminium(1-) + H+ => CDP-ethanolamine(1-) + Diphosphate in the cytoplasm. Phosphoethanolamine Cytidyltransferase (EC 2.7.7.14), encoded by OUO_RS08370.
- 1-alkyl 2-acylglycerol + CDP-ethanolamine(1-) + H+ => 1-alkyl 2-acylglycerol 3-phosphoethanolamine + CMP + H2O in the cytoplasm. Alkyl Acylglycerol Phosphoethanolamine Transferase, encoded by OUO_RS06195 or WP_000967116.1.

Genes: OUO_RS02560, WP_001199025.1, OUO_RS08430, WP_000841623.1, OUO_RS06195, WP_000967116.1, WP_000992416.1, OUO_RS04465, OUO_RS03470, WP_001279220.1, OUO_RS05580, WP_000656891.1, OUO_RS03170, OUO_RS08370, WP_001875223.1, OUO_RS03100, OUO_RS09035, OUO_RS04230, WP_000401697.1, OUO_RS05110, WP_000491868.1, OUO_RS10075, OUO_RS08045, WP_000688461.1, OUO_RS06405, WP_000357293.1, OUO_RS05750, WP_001846799.1, OUO_RS06390, WP_000226139.1, OUO_RS06660, WP_001122188.1

Subsystem: Glycerophospholipid metabolism